One subsystem of m9-EX_fer_e:2.91Context_Model (extrevaro/e-merlin), a genome-scale metabolic model of Pseudomonas putida KT2440: 23 reactions and 19 genes.
The model file names no subsystems; reactions are grouped by the subsystem or pathway that their identifiers have in BiGG, VMH, KEGG or MetaCyc, so a group may be only a fragment of its pathway.

- 2 Isobutyryl-CoA + O2 → 2 2-Methylprop-2-enoyl-CoA + 2 H2O in the cytosol. Acyl CoA dehydrogenase  isobutyryl CoA (EC 1.3.99.2), no gene assigned.
- (R)-2,3-Dihydroxy-3-methylbutanoate → 3-Methyl-2-oxobutanoate + H2O in the cytosol. Dihydroxy-acid dehydratase (2,3-dihydroxy-3-methylbutanoate) (EC 4.2.1.9), encoded by PP_5128.
- 3-Methyl-2-oxobutanoate + Acetyl-CoA + H2O → 3-Carboxy-3-hydroxy-4-methylpentanoate + CoA + H+ in the cytosol. 2-isopropylmalate synthase (EC 2.3.3.13), encoded by PP_1025.
- 2-Isopropylmaleate + H2O ⇌ 3-Carboxy-3-hydroxy-4-methylpentanoate in the cytosol. 2-isopropylmalate hydratase (EC 4.2.1.33), encoded by PP_1985 and PP_1986.
- H2O + NAD+ + L-Valine ⇌ 3-Methyl-2-oxobutanoate + H+ + NADH + Ammonium in the cytosol. Valine dehydrogenase (EC 1.4.1.23, 1.4.1.9), encoded by PP_4617.
- 2-Oxoglutarate + L-Valine ⇌ 3-Methyl-2-oxobutanoate + L-Glutamate in the cytosol. Valine transaminase (EC 2.6.1.42, 2.6.1.6), encoded by PP_3511.
- 2-Oxoglutarate + L-Isoleucine ⇌ (S)-3-Methyl-2-oxopentanoate + L-Glutamate in the cytosol. Isoleucine transaminase (EC 2.6.1.42), encoded by PP_3511.
- H2O + L-Isoleucine + NAD+ ⇌ (S)-3-Methyl-2-oxopentanoate + H+ + NADH + Ammonium in the cytosol. Valine dehydrogenase, encoded by PP_4617.
- 2-Oxoglutarate + L-Leucine ⇌ 4-Methyl-2-oxopentanoate + L-Glutamate in the cytosol. Leucine transaminase (EC 2.6.1.42, 2.6.1.6, 2.6.1.67), encoded by PP_3511.
- H2O + L-Leucine + NAD+ ⇌ 4-Methyl-2-oxopentanoate + H+ + NADH + Ammonium in the cytosol. L leucine dehydrogenase (EC 1.4.1.9), encoded by PP_4617.
- 3-Carboxy-2-hydroxy-4-methylpentanoate + NAD+ → 3-Carboxy-4-methyl-2-oxopentanoate + H+ + NADH in the cytosol. 3-isopropylmalate dehydrogenase (EC 1.1.1.85), encoded by PP_1988.
- 3-Carboxy-4-methyl-2-oxopentanoate + H+ → 4-Methyl-2-oxopentanoate + CO2 in the cytosol. 2-Oxo-4-methyl-3-carboxypentanoate decarboxylation (EC 1.1.1.85), encoded by PP_s0001.
- 3-Carboxy-2-hydroxy-4-methylpentanoate ⇌ 2-Isopropylmaleate + H2O in the cytosol. 3-isopropylmalate dehydratase (EC 4.2.1.33), encoded by PP_1985 and PP_1986.
- 3-Methylbutanoic acid + ATP C10H12N5O13P3 + CoA → AMP C10H12N5O7P + Isovaleryl-CoA + Diphosphate in the cytosol. Isovaleryl CoA synthetase, encoded by PP_4063.
- (R)-2,3-Dihydroxy-3-methylbutanoate + NADP+ ⇌ (S)-2-Acetolactate + H+ + NADPH in the cytosol. Ketol-acid reductoisomerase (2,3-dihydroxy-3-methylbutanoate) (EC 1.1.1.383, 1.1.1.86), encoded by PP_4678.
- L-Threonine → 2-Oxobutanoate + Ammonium in the cytosol. L-threonine deaminase (EC 4.3.1.19), encoded by PP_3446 or PP_4430 or PP_5149.
- 2-Oxobutanoate + H+ + Pyruvate → (S)-2-Aceto-2-hydroxybutanoate + CO2 in the cytosol. 2-aceto-2-hydroxybutanoate synthase (EC 2.2.1.6), encoded by PP_4679 and PP_4680.
- (S)-2-Aceto-2-hydroxybutanoate + H+ + NADPH ⇌ (R)-2,3-Dihydroxy-3-methylpentanoate + NADP+ in the cytosol. Ketol-acid reductoisomerase (2-Acetolactate) (EC 1.1.1.86), encoded by PP_4678.
- (R)-2,3-Dihydroxy-3-methylpentanoate → (S)-3-Methyl-2-oxopentanoate + H2O in the cytosol. Dihydroxy-acid dehydratase (2,3-dihydroxy-3-methylpentanoate) (EC 4.2.1.9), encoded by PP_5128.
- (S)-3-Hydroxyisobutyryl-CoA + H2O → 3-Hydroxy-2-methylpropanoate + CoA + H+ in the cytosol. 3-hydroxyisobutyryl-CoA hydrolase (EC 3.1.2.4), no gene assigned.
- 3-Hydroxy-2-methylpropanoate + NAD+ → H+ + (S)-Methylmalonate semialdehyde + NADH in the cytosol. 3-hydroxyisobutyrate dehydrogenase (EC 1.1.1.35), encoded by PP_4666.
- L-Alanine + (S)-Methylmalonate semialdehyde ⇌ L-3-Amino-isobutanoate + Pyruvate in the cytosol. L 3 aminoisobutyrate transaminase, encoded by PP_0596.
- H+ + 2 Pyruvate → (S)-2-Acetolactate + CO2 in the cytosol. Acetolactate synthase (EC 2.2.1.6), encoded by PP_1157 or PP_3365 or (PP_4679 and PP_4680).

Subsystem: Valine, leucine, and isoleucine metabolism